AGORA2 Streptococcus mutans TCI 234: Fatty acid synthesis
Organism: Streptococcus mutans TCI 234
116 reactions and 7 genes.

- 10-methyl-undecanoyl-ACP + H+ + Malonyl-[acyl-carrier protein] → 12-methyl-3-oxo-tridecanoyl-ACP + acyl carrier protein + CO2 in the cytosol. 10-methyl-undecanoyl-ACPmalonyl-[acyl-carrier-protein] C-acyltransferase (decarboxylating) (EC 2.3.1.41), encoded by KAI_RS0107625 and KAI_RS0107650. MetaNetX MNXR47572.
- 12-methyl-3-oxo-tridecanoyl-ACP + H+ + NADPH ⇌ 12-methyl-3-hydroxy-tridecanoyl-ACP + NADP+ in the cytosol. 12-methyl-3-oxo-tridecanoyl-ACPNADP+ oxidoreductase (EC 1.1.1.100), encoded by KAI_RS0107630. MetaNetX MNXR27700.
- 12-methyl-tridecanoyl-ACP + H+ + Malonyl-[acyl-carrier protein] → 14-methyl-3-oxo-pentadecanoyl-ACP + acyl carrier protein + CO2 in the cytosol. 12-methyl-tridecanoyl-ACPmalonyl-[acyl-carrier-protein] C-acyltransferase (decarboxylating) (EC 2.3.1.41), encoded by KAI_RS0107625 and KAI_RS0107650. MetaNetX MNXR47573.
- 14-methyl-3-oxo-pentadecanoyl-ACP + H+ + NADPH ⇌ 14-methyl-3-hydroxy-pentadecanoyl-ACP + NADP+ in the cytosol. 14-methyl-3-oxo-pentadecanoyl-ACPNADP+ oxidoreductase (EC 1.1.1.100), encoded by KAI_RS0107630. MetaNetX MNXR27704.
- 2-methylpropionyl-ACP,isobutyryl-ACP + H+ + Malonyl-[acyl-carrier protein] → 4-methyl-3-oxo-pentanoyl-ACP + acyl carrier protein + CO2 in the cytosol. 2-methylpropionyl-ACPmalonyl-[acyl-carrier-protein] C-acyltransferase (decarboxylating) (EC 2.3.1.41), encoded by KAI_RS0107650 and KAI_RS0107625. MetaNetX MNXR47568.
- 4-methyl-3-oxo-pentanoyl-ACP + H+ + NADPH ⇌ 4-methyl-3-hydroxy-pentanoyl-ACP + NADP+ in the cytosol. 4-methyl-3-oxo-pentanoyl-ACPNADP+ oxidoreductase (EC 1.1.1.100), encoded by KAI_RS0107630. MetaNetX MNXR27684.
- 3-methylbutanoyl-ACP,isovaleryl-ACP + H+ + Malonyl-[acyl-carrier protein] → 5-methyl-3-oxo-hexanoyl-ACP + acyl carrier protein + CO2 in the cytosol. 3-methylbutanoyl-ACPmalonyl-[acyl-carrier-protein] C-acyltransferase (decarboxylating) (EC 2.3.1.41), encoded by KAI_RS0107625 and KAI_RS0107650. MetaNetX MNXR47561.
- 5-methyl-3-oxo-hexanoyl-ACP + H+ + NADPH ⇌ 5-methyl-3-hydroxy-hexanoyl-ACP + NADP+ in the cytosol. 5-methyl-3-oxo-hexanoyl-ACPNADP+ oxidoreductase (EC 1.1.1.100), encoded by KAI_RS0107630. MetaNetX MNXR27659.
- 5-methyl-3-hydroxy-hexanoyl-ACP → 5-methyl-trans-hex-2-enoyl-ACP + H2O in the cytosol. 5-methyl-3-hydroxy-hexanoyl-ACP hydro-lyase (EC 4.2.1.59), no gene assigned. MetaNetX MNXR27660.
- 5-methyl-trans-hex-2-enoyl-ACP + H+ + NADPH → 5-methyl-hexanoyl-ACP + NADP+ in the cytosol. 5mthex2eACP[c][e]:nad[c]P+ oxidoreductase (A-specific) (EC 1.3.1.10), no gene assigned. MetaNetX MNXR27661.
- 5-methyl-hexanoyl-ACP + H+ + Malonyl-[acyl-carrier protein] → 7-methyl-3-oxo-octanoyl-ACP + acyl carrier protein + CO2 in the cytosol. 5-methyl-hexanoyl-ACPmalonyl-[acyl-carrier-protein] C-acyltransferase (decarboxylating) (EC 2.3.1.41), encoded by KAI_RS0107650 and KAI_RS0107625. MetaNetX MNXR47562.
- 7-methyl-3-oxo-octanoyl-ACP + H+ + NADPH ⇌ 7-methyl-3-hydroxy-octanoyl-ACP + NADP+ in the cytosol. 7-methyl-3-oxo-octanoyl-ACPNADP+ oxidoreductase (EC 1.1.1.100), encoded by KAI_RS0107630. MetaNetX MNXR27663.
- 7-methyl-3-hydroxy-octanoyl-ACP → 7-methyl-trans-oct-2-enoyl-ACP + H2O in the cytosol. 7-methyl-3-hydroxy-octanoyl-ACP hydro-lyase (EC 4.2.1.59), no gene assigned. MetaNetX MNXR27664.
- 7-methyl-trans-oct-2-enoyl-ACP + H+ + NADPH → 7-methyl-octanoyl-ACP + NADP+ in the cytosol. 7mtoct2eACP[c][e]:nad[c]P+ oxidoreductase (A-specific) (EC 1.3.1.10), no gene assigned. MetaNetX MNXR27665.
- 7-methyl-octanoyl-ACP + H+ + Malonyl-[acyl-carrier protein] → 9-methyl-3-oxo-decanoyl-ACP + acyl carrier protein + CO2 in the cytosol. 7-methyl-octanoyl-ACPmalonyl-[acyl-carrier-protein] C-acyltransferase (decarboxylating) (EC 2.3.1.41), encoded by KAI_RS0107650 and KAI_RS0107625. MetaNetX MNXR47563.
- 9-methyl-3-oxo-decanoyl-ACP + H+ + NADPH ⇌ 9-methyl-3-hydroxy-decanoyl-ACP + NADP+ in the cytosol. 9-methyl-3-oxo-decanoyl-ACPNADP+ oxidoreductase (EC 1.1.1.100), encoded by KAI_RS0107630. MetaNetX MNXR27667.
- 9-methyl-3-hydroxy-decanoyl-ACP → 9-methyl-trans-dec-2-enoyl-ACP + H2O in the cytosol. 9-methyl-3-hydroxy-decanoyl-ACP hydro-lyase (EC 4.2.1.59), no gene assigned. MetaNetX MNXR27668.
- 9-methyl-trans-dec-2-enoyl-ACP + H+ + NADPH → 9-methyl-decanoyl-ACP + NADP+ in the cytosol. 9mtdec2eACP[c][e]:nad[c]P+ oxidoreductase (A-specific (EC 1.3.1.10), no gene assigned. MetaNetX MNXR27669.
- 9-methyl-decanoyl-ACP + H+ + Malonyl-[acyl-carrier protein] → 11-methyl-3-oxo-dodecanoyl-ACP + acyl carrier protein + CO2 in the cytosol. 9-methyl-decanoyl-ACPmalonyl-[acyl-carrier-protein] C-acyltransferase (decarboxylating) (EC 2.3.1.41), encoded by KAI_RS0107650 and KAI_RS0107625. MetaNetX MNXR47564.
- 11-methyl-3-oxo-dodecanoyl-ACP + H+ + NADPH ⇌ 11-methyl-3-hydroxy-dodecanoyl-ACP + NADP+ in the cytosol. 11-methyl-3-oxo-dodecanoyl-ACPNADP+ oxidoreductase (EC 1.1.1.100), encoded by KAI_RS0107630. MetaNetX MNXR27671.
- 11-methyl-3-hydroxy-dodecanoyl-ACP → 11-methyl-trans-dodec-2-enoyl-ACP + H2O in the cytosol. 11-methyl-3-hydroxy-dodecanoyl-ACP hydro-lyase (EC 4.2.1.59), no gene assigned. MetaNetX MNXR27672.
- 11-methyl-trans-dodec-2-enoyl-ACP + H+ + NADPH → 11-methyl-dodecanoyl-ACP + NADP+ in the cytosol. 11mtddec2eACP[c][e]:nad[c]P+ oxidoreductase (A-specific) (EC 1.3.1.10), no gene assigned. MetaNetX MNXR27673.
- 11-methyl-dodecanoyl-ACP + H+ + Malonyl-[acyl-carrier protein] → 13-methyl-3-oxo-tetra-decanoyl-ACP + acyl carrier protein + CO2 in the cytosol. 11-methyl-dodecanoyl-ACPmalonyl-[acyl-carrier-protein] C-acyltransferase (decarboxylating) (EC 2.3.1.41), encoded by KAI_RS0107650 and KAI_RS0107625. MetaNetX MNXR47565.
- 13-methyl-3-oxo-tetra-decanoyl-ACP + H+ + NADPH ⇌ 13-methyl-3-hydroxy-tetra-decanoyl-ACP + NADP+ in the cytosol. 13-methyl-3-oxo-tetra-decanoyl-ACPNADP+ oxidoreductase (EC 1.1.1.100), encoded by KAI_RS0107630. MetaNetX MNXR27675.
- 13-methyl-3-hydroxy-tetra-decanoyl-ACP → 13-methyl-trans-tetra-dec-2-enoyl-ACP + H2O in the cytosol. 13-methyl-3-hydroxy-tetra-decanoyl-ACP hydro-lyase (EC 4.2.1.59), no gene assigned. MetaNetX MNXR27676.
- 13-methyl-trans-tetra-dec-2-enoyl-ACP + H+ + NADPH → 13-methyl-tetra-decanoyl-ACP + NADP+ in the cytosol. 13mtmrs2eACP[c][e]:nad[c]P+ oxidoreductase (A-specific) (EC 1.3.1.10), no gene assigned. MetaNetX MNXR27677.
- 13-methyl-tetra-decanoyl-ACP + H+ + Malonyl-[acyl-carrier protein] → 15-methyl-3-oxo-hexa-decanoyl-ACP + acyl carrier protein + CO2 in the cytosol. 13-methyl-tetra-decanoyl-ACPmalonyl-[acyl-carrier-protein] C-acyltransferase (decarboxylating) (EC 2.3.1.41), encoded by KAI_RS0107625 and KAI_RS0107650. MetaNetX MNXR47566.
- 15-methyl-3-oxo-hexa-decanoyl-ACP + H+ + NADPH ⇌ 15-methyl-3-hydroxy-hexa-decanoyl-ACP + NADP+ in the cytosol. 15-methyl-3-oxo-hexa-decanoyl-ACPNADP+ oxidoreductase (EC 1.1.1.100), encoded by KAI_RS0107630. MetaNetX MNXR27679.
- 15-methyl-3-hydroxy-hexa-decanoyl-ACP → 15-methyl-trans-hexa-dec-2-enoyl-ACP + H2O in the cytosol. 15-methyl-3-hydroxy-hexa-decanoyl-ACP hydro-lyase (EC 4.2.1.59), no gene assigned. MetaNetX MNXR27680.
- 15-methyl-trans-hexa-dec-2-enoyl-ACP + H+ + NADPH → 15-methyl-hexa-decanoyl-ACP + NADP+ in the cytosol. 15mtpalm2eACP[c][e]:nad[c]P+ oxidoreductase (A-specific) (EC 1.3.1.10), no gene assigned. MetaNetX MNXR27681.
- 2-methylbutanoyl-ACP,2-methylbutyryl-ACP + H+ + Malonyl-[acyl-carrier protein] → 4-methyl-3-oxo-hexanoyl-ACP + acyl carrier protein + CO2 in the cytosol. 4-methyl-3-oxo-hexanoyl-ACPmalonyl-[acyl-carrier-protein] C-acyltransferase (decarboxylating) (EC 2.3.1.41), encoded by KAI_RS0107625 and KAI_RS0107650. MetaNetX MNXR47554.
- 4-methyl-3-oxo-hexanoyl-ACP + H+ + NADPH ⇌ 4-methyl-3-hydroxy-hexanoyl-ACP + NADP+ in the cytosol. 4-methyl-3-oxo-hexanoyl-ACPNADP+ oxidoreductase (EC 1.1.1.100), encoded by KAI_RS0107630. MetaNetX MNXR27634.
- 4-methyl-3-hydroxy-hexanoyl-ACP → 4-methyl-trans-hex-2-enoyl-ACP + H2O in the cytosol. 4-methyl-3-hydroxy-hexanoyl-ACP hydro-lyase (EC 4.2.1.59), no gene assigned. MetaNetX MNXR27635.
- 4-methyl-trans-hex-2-enoyl-ACP + H+ + NADPH → 4-methyl-hexanoyl-ACP + NADP+ in the cytosol. 4mthex2eACP[c][e]:nad[c]P+ oxidoreductase (A-specific) (EC 1.3.1.10), no gene assigned. MetaNetX MNXR27636.
- 4-methyl-hexanoyl-ACP + H+ + Malonyl-[acyl-carrier protein] → 6-methyl-3-oxo-octanoyl-ACP + acyl carrier protein + CO2 in the cytosol. 4-methyl-hexanoyl-ACPmalonyl-[acyl-carrier-protein] C-acyltransferase (decarboxylating) (EC 2.3.1.41), encoded by KAI_RS0107625 and KAI_RS0107650. MetaNetX MNXR47555.
- 6-methyl-3-oxo-octanoyl-ACP + H+ + NADPH ⇌ 6-methyl-3-hydroxy-octanoyl-ACP + NADP+ in the cytosol. 6-methyl-3-oxo-octanoyl-ACPNADP+ oxidoreductase (EC 1.1.1.100), encoded by KAI_RS0107630. MetaNetX MNXR27638.
- 6-methyl-3-hydroxy-octanoyl-ACP → 6-methyl-trans-oct-2-enoyl-ACP + H2O in the cytosol. 6-methyl-3-hydroxy-octanoyl-ACP hydro-lyase (EC 4.2.1.59), no gene assigned. MetaNetX MNXR27639.
- 6-methyl-trans-oct-2-enoyl-ACP + H+ + NADPH → 6-methyl-octanoyl-ACP + NADP+ in the cytosol. 6mtoct2eACP[c][e]:nad[c]P+ oxidoreductase (A-specific) (EC 1.3.1.10), no gene assigned. MetaNetX MNXR27640.
- 6-methyl-octanoyl-ACP + H+ + Malonyl-[acyl-carrier protein] → 8-methyl-3-oxo-decanoyl-ACP + acyl carrier protein + CO2 in the cytosol. 6-methyl-octanoyl-ACPmalonyl-[acyl-carrier-protein] C-acyltransferase (decarboxylating) (EC 2.3.1.41), encoded by KAI_RS0107650 and KAI_RS0107625. MetaNetX MNXR47556.
- 8-methyl-3-oxo-decanoyl-ACP + H+ + NADPH ⇌ 8-methyl-3-hydroxy-decanoyl-ACP + NADP+ in the cytosol. 8-methyl-3-oxo-decanoyl-ACPNADP+ oxidoreductase (EC 1.1.1.100), encoded by KAI_RS0107630. MetaNetX MNXR27642.
- 8-methyl-3-hydroxy-decanoyl-ACP → 8-methyl-trans-dec-2-enoyl-ACP + H2O in the cytosol. 8-methyl-3-hydroxy-decanoyl-ACP hydro-lyase (EC 4.2.1.59), no gene assigned. MetaNetX MNXR27643.
- 8-methyl-trans-dec-2-enoyl-ACP + H+ + NADPH → 8-methyl-decanoyl-ACP + NADP+ in the cytosol. 8mtdec2eACP[c][e]:nad[c]P+ oxidoreductase (A-specific) (EC 1.3.1.10), no gene assigned. MetaNetX MNXR27644.
- 8-methyl-decanoyl-ACP + H+ + Malonyl-[acyl-carrier protein] → 10-methyl-3-oxo-dodecanoyl-ACP + acyl carrier protein + CO2 in the cytosol. 8-methyl-decanoyl-ACPmalonyl-[acyl-carrier-protein] C-acyltransferase (decarboxylating) (EC 2.3.1.41), encoded by KAI_RS0107625 and KAI_RS0107650. MetaNetX MNXR47557.
- 10-methyl-3-oxo-dodecanoyl-ACP + H+ + NADPH ⇌ 10-methyl-3-hydroxy-dodecanoyl-ACP + NADP+ in the cytosol. 10-methyl-3-oxo-dodecanoyl-ACPNADP+ oxidoreductase (EC 1.1.1.100), encoded by KAI_RS0107630. MetaNetX MNXR27646.
- 10-methyl-3-hydroxy-dodecanoyl-ACP → 10-methyl-trans-dodec-2-enoyl-ACP + H2O in the cytosol. 10-methyl-3-hydroxy-dodecanoyl-ACP hydro-lyase (EC 4.2.1.59), no gene assigned. MetaNetX MNXR27647.
- 10-methyl-trans-dodec-2-enoyl-ACP + H+ + NADPH → 10-methyl-dodecanoyl-ACP + NADP+ in the cytosol. 10mtddec2eACP[c][e]:nad[c]P+ oxidoreductase (A-specific) (EC 1.3.1.10), no gene assigned. MetaNetX MNXR27648.
- 10-methyl-dodecanoyl-ACP + H+ + Malonyl-[acyl-carrier protein] → 12-methyl-3-oxo-tetra-decanoyl-ACP + acyl carrier protein + CO2 in the cytosol. 10-methyl-dodecanoyl-ACPmalonyl-[acyl-carrier-protein] C-acyltransferase (decarboxylating) (EC 2.3.1.41), encoded by KAI_RS0107625 and KAI_RS0107650. MetaNetX MNXR47558.
- 12-methyl-3-oxo-tetra-decanoyl-ACP + H+ + NADPH ⇌ 12-methyl-3-hydroxy-tetra-decanoyl-ACP + NADP+ in the cytosol. 12-methyl-3-oxo-tetra-decanoyl-ACPNADP+ oxidoreductase (EC 1.1.1.100), encoded by KAI_RS0107630. MetaNetX MNXR27650.
- 12-methyl-3-hydroxy-tetra-decanoyl-ACP → 12-methyl-trans-tetra-dec-2-enoyl-ACP + H2O in the cytosol. 12-methyl-3-hydroxy-tetra-decanoyl-ACP hydro-lyase (EC 4.2.1.59), no gene assigned. MetaNetX MNXR27651.
- 12-methyl-trans-tetra-dec-2-enoyl-ACP + H+ + NADPH → 12-methyl-tetra-decanoyl-ACP + NADP+ in the cytosol. 12mtmrs2eACP[c][e]:nad[c]P+ oxidoreductase (A-specific) (EC 1.3.1.10), no gene assigned. MetaNetX MNXR27652.
- 12-methyl-tetra-decanoyl-ACP + H+ + Malonyl-[acyl-carrier protein] → 14-methyl-3-oxo-hexa-decanoyl-ACP + acyl carrier protein + CO2 in the cytosol. 12-methyl-tetra-decanoyl-ACPmalonyl-[acyl-carrier-protein] C-acyltransferase (decarboxylating) (EC 2.3.1.41), encoded by KAI_RS0107625 and KAI_RS0107650. MetaNetX MNXR47559.
- 14-methyl-3-oxo-hexa-decanoyl-ACP + H+ + NADPH ⇌ 14-methyl-3-hydroxy-hexa-decanoyl-ACP + NADP+ in the cytosol. 14-methyl-3-oxo-hexa-decanoyl-ACPNADP+ oxidoreductase (EC 1.1.1.100), encoded by KAI_RS0107630. MetaNetX MNXR27654.
- 14-methyl-3-hydroxy-hexa-decanoyl-ACP → 14-methyl-trans-hexa-dec-2-enoyl-ACP + H2O in the cytosol. 14-methyl-3-hydroxy-hexa-decanoyl-ACP hydro-lyase (EC 4.2.1.59), no gene assigned. MetaNetX MNXR27655.
- 14-methyl-trans-hexa-dec-2-enoyl-ACP + H+ + NADPH → 14-methyl-hexa-decanoyl-ACP + NADP+ in the cytosol. 14mtpalm2eACP[c][e]:nad[c]P+ oxidoreductase (A-specific) (EC 1.3.1.10), no gene assigned. MetaNetX MNXR27656.
- 4-methyl-pentanoyl-ACP + H+ + Malonyl-[acyl-carrier protein] → 6-methyl-3-oxo-heptanoyl-ACP + acyl carrier protein + CO2 in the cytosol. 4-methyl-pentanoyl-ACPmalonyl-[acyl-carrier-protein] C-acyltransferase (decarboxylating) (EC 2.3.1.41), encoded by KAI_RS0107650 and KAI_RS0107625. MetaNetX MNXR47569.
- 6-methyl-3-oxo-heptanoyl-ACP + H+ + NADPH ⇌ 6-methyl-3-hydroxy-heptanoyl-ACP + NADP+ in the cytosol. 6-methyl-3-oxo-heptanoyl-ACPNADP+ oxidoreductase (EC 1.1.1.100), encoded by KAI_RS0107630. MetaNetX MNXR27688.
- 6-methyl-heptanoyl-ACP + H+ + Malonyl-[acyl-carrier protein] → 8-methyl-3-oxo-nonanoyl-ACP + acyl carrier protein + CO2 in the cytosol. 6-methyl-heptanoyl-ACPmalonyl-[acyl-carrier-protein] C-acyltransferase (decarboxylating) (EC 2.3.1.41), encoded by KAI_RS0107650 and KAI_RS0107625. MetaNetX MNXR47570.
- 8-methyl-3-oxo-nonanoyl-ACP + H+ + NADPH ⇌ 8-methyl-3-hydroxy-nonanoyl-ACP + NADP+ in the cytosol. 8-methyl-3-oxo-nonanoyl-ACPNADP+ oxidoreductase (EC 1.1.1.100), encoded by KAI_RS0107630. MetaNetX MNXR27692.
- 8-methyl-nonanoyl-ACP + H+ + Malonyl-[acyl-carrier protein] → 10-methyl-3-oxo-undecanoyl-ACP + acyl carrier protein + CO2 in the cytosol. 8-methyl-nonanoyl-ACPmalonyl-[acyl-carrier-protein] C-acyltransferase (decarboxylating) (EC 2.3.1.41), encoded by KAI_RS0107625 and KAI_RS0107650. MetaNetX MNXR47571.
- 10-methyl-3-oxo-undecanoyl-ACP + H+ + NADPH ⇌ 10-methyl-3-hydroxy-undecanoyl-ACP + NADP+ in the cytosol. 10-methyl-3-oxo-undecanoyl-ACPNADP+ oxidoreductase (EC 1.1.1.100), encoded by KAI_RS0107630. MetaNetX MNXR27696.
- (S)-3-hydroxybutanoyl-CoA(4-) ⇌ crotonoyl-CoA(4-) + H2O in the cytosol. 3-hydroxyacyl-CoA dehydratase (3-hydroxybutanoyl-CoA) (EC 4.2.1.17), encoded by WP_002266868.1. MetaNetX MNXR1863.
- 2-Methylprop-2-enoyl-CoA + H2O → (S)-3-Hydroxyisobutyryl-CoA in the cytosol. 3-hydroxyacyl-CoA dehydratase (3-hydroxyisobutyryl-CoA) (EC 4.2.1.17), encoded by WP_002266868.1. MetaNetX MNXR32870.
- (S)-3-Hydroxyoctanoyl-CoA ⇌ H2O + trans-Oct-2-enoyl-CoA in the cytosol. 3-hydroxyacyl-CoA dehydratase (3-hydroxyoctanoyl-CoA) (EC 4.2.1.17), encoded by WP_002266868.1. MetaNetX MNXR1867.
- (S)-3-Hydroxydecanoyl-CoA ⇌ trans-Dec-2-enoyl-CoA + H2O in the cytosol. 3-hydroxyacyl-CoA dehydratase (3-hydroxydecanoyl-CoA) (EC 4.2.1.17), encoded by WP_002266868.1. MetaNetX MNXR1868.
- (S)-3-Hydroxydodecanoyl-CoA ⇌ trans-Dodec-2-enoyl-CoA + H2O in the cytosol. 3-hydroxyacyl-CoA dehydratase (3-hydroxydodecanoyl-CoA) (EC 4.2.1.17), encoded by WP_002266868.1. MetaNetX MNXR1869.
- (S)-3-Hydroxytetradecanoyl-CoA ⇌ H2O + trans-Tetradec-2-enoyl-CoA in the cytosol. 3-hydroxyacyl-CoA dehydratase (3-hydroxytetradecanoyl-CoA) (EC 4.2.1.17), encoded by WP_002266868.1. MetaNetX MNXR1870.
- (S)-3-Hydroxyhexadecanoyl-CoA ⇌ H2O + trans-Hexadec-2-enoyl-CoA in the cytosol. 3-hydroxyacyl-CoA dehydratase (3-hydroxyhexadecanoyl-CoA) (EC 4.2.1.17), encoded by WP_002266868.1. MetaNetX MNXR1871.
- 2-methylcrotonoyl-CoA(4-) + H2O ⇌ (2S,3S)-3-hydroxy-2-methylbutanoyl-CoA(4-) in the cytosol. 2-Methylprop-2-enoyl-CoA (2-Methylbut-2-enoyl-CoA) (EC 4.2.1.17), encoded by WP_002266868.1. MetaNetX MNXR1873.
- ATP + CoA + tetradecanoate (n-C14:0) → AMP + Diphosphate + Tetradecanoyl-CoA (n-C14:0CoA) in the cytosol. Fatty-Acid- Coenzyme A Ligase (Tetradecanoate) (EC 6.2.1.3), encoded by KAI_RS0105925.
- ATP + CoA + Hexadecanoate (n-C16:0) → AMP + Palmitoyl-CoA (n-C16:0CoA) + Diphosphate in the cytosol. C160 Fatty Acid Activation (EC 6.2.1.3), encoded by KAI_RS0105925.
- ATP + CoA + Hexadecenoate (n-C16:1) ⇌ AMP + Hexadecenoyl-CoA (n-C16:1CoA) + Diphosphate in the cytosol. Fatty-Acid- Coenzyme A Ligase (Hexadecenoate), encoded by KAI_RS0105925. MetaNetX MNXR99156.
- ATP + CoA + octadecanoate (n-C18:0) → AMP + Diphosphate + Stearoyl-CoA (n-C18:0CoA) in the cytosol. C180 Fatty Acid Activation (EC 6.2.1.3), encoded by KAI_RS0105925.
- ATP + CoA + octadecenoate (n-C18:1) → AMP + Octadecenoyl-CoA (n-C18:1CoA) + Diphosphate in the cytosol. C181 Fatty Acid Activation (EC 6.2.1.3), encoded by KAI_RS0105925.
- ATP + CoA + Fatty acid (Anteiso-C15:0) ⇌ fa4coa,Anteiso-C15:0 CoA Anteisopentadecanoyl-CoA + AMP + Diphosphate in the cytosol. fatty-acid--CoA ligase (ANTEISO15) (EC 6.2.1.3), encoded by KAI_RS0105925. MetaNetX MNXR27602.
- ATP + CoA + Fatty acid (Anteiso-C17:0) ⇌ fa12coa,Anteiso-C17:0 CoA Anteisoheptadecanoyl-CoA + AMP + Diphosphate in the cytosol. fatty-acid--CoA ligase (ANTEISO17) (EC 6.2.1.3), encoded by KAI_RS0105925. MetaNetX MNXR27605.
- ATP + CoA + Fatty acid (Iso-C14:0) ⇌ AMP + fa1coa,Iso-C14:0 CoA Isotetradecanoyl-CoA + Diphosphate in the cytosol. fatty-acid--CoA ligase (ISO14) (EC 6.2.1.3), encoded by KAI_RS0105925. MetaNetX MNXR27601.
- ATP + CoA + Fatty acid (Iso-C15:0) ⇌ AMP + fa3coa,Iso-C15:0 CoA Isopentadecanoyl-CoA + Diphosphate in the cytosol. fatty-acid--CoA ligase (ISO15) (EC 6.2.1.3), encoded by KAI_RS0105925. MetaNetX MNXR27603.
- ATP + CoA + Fatty acid (iso-C16:0) ⇌ AMP + fa6coa,Iso-C16:0 CoA Isohexadecanoyl-CoA + Diphosphate in the cytosol. fatty-acid--CoA ligase (ISO16) (EC 6.2.1.3), encoded by KAI_RS0105925. MetaNetX MNXR27604.
- ATP + CoA + Fatty acid (Iso-C17:0) ⇌ AMP + fa11coa, Iso-C17:0 CoA Isoheptadecanoyl-CoA + Diphosphate in the cytosol. fatty-acid--CoA ligase (ISO17) (EC 6.2.1.3), encoded by KAI_RS0105925. MetaNetX MNXR27606.
- Acetyl-ACP + H+ + Malonyl-[acyl-carrier protein] → acyl carrier protein + Acetoacetyl-ACP + CO2 in the cytosol. beta-ketoacyl-ACP synthase (EC 2.3.1.41), encoded by KAI_RS0107625 and KAI_RS0107650. MetaNetX MNXR83172.
- Acetoacetyl-ACP + H+ + NADPH ⇌ (3R)-3-Hydroxyacyl-[acyl-carrier protein] + NADP+ in the cytosol. 3-oxoacyl-[acyl-carrier-protein] reductase (n-C4:0) (EC 1.1.1.100), encoded by KAI_RS0107630. MetaNetX MNXR74285.
- (3R)-3-Hydroxyacyl-[acyl-carrier protein] → But-2-enoyl-[acyl-carrier protein] + H2O in the cytosol. 3-hydroxyacyl-[acyl-carrier-protein] dehydratase (n-C4:0) (EC 4.2.1.59), no gene assigned. MetaNetX MNXR71008.
- But-2-enoyl-[acyl-carrier protein] + H+ + NADH → Butyryl-ACP (n-C4:0ACP) + NAD+ in the cytosol. enoyl-[acyl-carrier-protein] reductase (NADH) (n-C4:0) (EC 1.3.1.9), no gene assigned.
- Butyryl-ACP (n-C4:0ACP) + H+ + Malonyl-[acyl-carrier protein] → 3-Oxohexanoyl-[acyl-carrier protein] + acyl carrier protein + CO2 in the cytosol. 3-oxoacyl-[acyl-carrier-protein] synthase (n-C6:0) (EC 2.3.1.41), encoded by KAI_RS0107650 and KAI_RS0107625. MetaNetX MNXR81385.
- 3-Oxohexanoyl-[acyl-carrier protein] + H+ + NADPH ⇌ (R)-3-Hydroxyhexanoyl-[acyl-carrier protein] + NADP+ in the cytosol. 3-oxoacyl-[acyl-carrier-protein] reductase (n-C6:0) (EC 1.1.1.100), encoded by KAI_RS0107630. MetaNetX MNXR68190.
- (R)-3-Hydroxyhexanoyl-[acyl-carrier protein] → H2O + trans-Hex-2-enoyl-[acyl-carrier protein] in the cytosol. 3-hydroxyacyl-[acyl-carrier-protein] dehydratase (n-C6:0) (EC 4.2.1.59), no gene assigned. MetaNetX MNXR68177.
- H+ + NADH + trans-Hex-2-enoyl-[acyl-carrier protein] → Hexanoyl-ACP (n-C6:0ACP) + NAD+ in the cytosol. enoyl-[acyl-carrier-protein] reductase (NADH) (n-C6:0) (EC 1.3.1.9), no gene assigned. MetaNetX MNXR68780.
- H+ + Hexanoyl-ACP (n-C6:0ACP) + Malonyl-[acyl-carrier protein] → 3-Oxooctanoyl-[acyl-carrier protein] + acyl carrier protein + CO2 in the cytosol. 3-oxoacyl-[acyl-carrier-protein] synthase (n-C8:0) (EC 2.3.1.41), encoded by KAI_RS0107650 and KAI_RS0107625. MetaNetX MNXR81386.
- 3-Oxooctanoyl-[acyl-carrier protein] + H+ + NADPH ⇌ (R)-3-Hydroxyoctanoyl-[acyl-carrier protein] + NADP+ in the cytosol. 3-oxoacyl-[acyl-carrier-protein] reductase (n-C8:0) (EC 1.1.1.100), encoded by KAI_RS0107630. MetaNetX MNXR68191.
- (R)-3-Hydroxyoctanoyl-[acyl-carrier protein] → H2O + trans-Oct-2-enoyl-[acyl-carrier protein] in the cytosol. 3-hydroxyacyl-[acyl-carrier-protein] dehydratase (n-C8:0) (EC 4.2.1.59), no gene assigned. MetaNetX MNXR68178.
- H+ + NADH + trans-Oct-2-enoyl-[acyl-carrier protein] → NAD+ + Octanoyl-ACP (n-C8:0ACP) in the cytosol. enoyl-[acyl-carrier-protein] reductase (NADH) (n-C8:0) (EC 1.3.1.9), no gene assigned. MetaNetX MNXR68782.
- H+ + Malonyl-[acyl-carrier protein] + Octanoyl-ACP (n-C8:0ACP) → 3-Oxodecanoyl-[acyl-carrier protein] + acyl carrier protein + CO2 in the cytosol. 3-oxoacyl-[acyl-carrier-protein] synthase (n-C10:0) (EC 2.3.1.41), encoded by KAI_RS0107650 and KAI_RS0107625. MetaNetX MNXR81380.
- 3-Oxodecanoyl-[acyl-carrier protein] + H+ + NADPH ⇌ (R)-3-Hydroxydecanoyl-[acyl-carrier protein] + NADP+ in the cytosol. 3-oxoacyl-[acyl-carrier-protein] reductase (n-C10:0) (EC 1.1.1.100), encoded by KAI_RS0107630. MetaNetX MNXR68183.
- (R)-3-Hydroxydecanoyl-[acyl-carrier protein] → H2O + trans-Dec-2-enoyl-[acyl-carrier protein] in the cytosol. 3-hydroxyacyl-[acyl-carrier-protein] dehydratase (n-C10:0) (EC 4.2.1.59), no gene assigned. MetaNetX MNXR68167.
- H+ + NADH + trans-Dec-2-enoyl-[acyl-carrier protein] → Decanoyl-ACP (n-C10:0ACP) + NAD+ in the cytosol. enoyl-[acyl-carrier-protein] reductase (NADH) (n-C10:0) (EC 1.3.1.9), no gene assigned. MetaNetX MNXR68768.
- Decanoyl-ACP (n-C10:0ACP) + H+ + Malonyl-[acyl-carrier protein] → 3-Oxododecanoyl-[acyl-carrier protein] + acyl carrier protein + CO2 in the cytosol. 3-oxoacyl-[acyl-carrier-protein] synthase (n-C12:0) (EC 2.3.1.41), encoded by KAI_RS0107625 and KAI_RS0107650. MetaNetX MNXR81381.
- 3-Oxododecanoyl-[acyl-carrier protein] + H+ + NADPH ⇌ (R)-3-Hydroxydodecanoyl-[acyl-carrier protein] + NADP+ in the cytosol. 3-oxoacyl-[acyl-carrier-protein] reductase (n-C12:0) (EC 1.1.1.100), encoded by KAI_RS0107630. MetaNetX MNXR68184.
- (R)-3-Hydroxydodecanoyl-[acyl-carrier protein] → H2O + trans-Dodec-2-enoyl-[acyl-carrier protein] in the cytosol. 3-hydroxyacyl-[acyl-carrier-protein] dehydratase (n-C12:0) (EC 4.2.1.59), no gene assigned. MetaNetX MNXR68168.
- H+ + NADH + trans-Dodec-2-enoyl-[acyl-carrier protein] → Dodecanoyl-ACP (n-C12:0ACP) + NAD+ in the cytosol. enoyl-[acyl-carrier-protein] reductase (NADH) (n-C12:0) (EC 1.3.1.9), no gene assigned. MetaNetX MNXR68770.
- Dodecanoyl-ACP (n-C12:0ACP) + H+ + Malonyl-[acyl-carrier protein] → 3-Oxotetradecanoyl-[acyl-carrier protein] + acyl carrier protein + CO2 in the cytosol. 3-oxoacyl-[acyl-carrier-protein] synthase (n-C14:0) (EC 2.3.1.41), encoded by KAI_RS0107650 and KAI_RS0107625. MetaNetX MNXR81382.
- 3-Oxotetradecanoyl-[acyl-carrier protein] + H+ + NADPH ⇌ (R)-3-Hydroxytetradecanoyl-[acyl-carrier protein] + NADP+ in the cytosol. 3-oxoacyl-[acyl-carrier-protein] reductase (n-C14:0) (EC 1.1.1.100), encoded by KAI_RS0107630. MetaNetX MNXR68185.
- (R)-3-Hydroxytetradecanoyl-[acyl-carrier protein] → H2O + trans-Tetradec-2-enoyl-[acyl-carrier protein] in the cytosol. 3-hydroxyacyl-[acyl-carrier-protein] dehydratase (n-C14:0) (EC 4.2.1.59), no gene assigned. MetaNetX MNXR68170.
- H+ + NADH + trans-Tetradec-2-enoyl-[acyl-carrier protein] → Myristoyl-ACP (n-C14:0ACP) + NAD+ in the cytosol. enoyl-[acyl-carrier-protein] reductase (NADH) (n-C14:0) (EC 1.3.1.9), no gene assigned. MetaNetX MNXR68773.
- H+ + Malonyl-[acyl-carrier protein] + Myristoyl-ACP (n-C14:0ACP) → 3-Oxohexadecanoyl-[acyl-carrier protein] + acyl carrier protein + CO2 in the cytosol. 3-oxoacyl-[acyl-carrier-protein] synthase (n-C16:0) (EC 2.3.1.41), encoded by KAI_RS0107625 and KAI_RS0107650. MetaNetX MNXR81383.
- 3-Oxohexadecanoyl-[acyl-carrier protein] + H+ + NADPH ⇌ R-3-hydroxypalmitoyl-[acyl-carrier protein] + NADP+ in the cytosol. 3-oxoacyl-[acyl-carrier-protein] reductase (n-C16:0) (EC 1.1.1.100), encoded by KAI_RS0107630. MetaNetX MNXR68186.
- R-3-hydroxypalmitoyl-[acyl-carrier protein] → H2O + trans-Hexadec-2-enoyl-[acyl-carrier protein] in the cytosol. 3-hydroxyacyl-[acyl-carrier-protein] dehydratase (n-C16:0) (EC 4.2.1.59), no gene assigned. MetaNetX MNXR68172.
- H+ + NADH + trans-Hexadec-2-enoyl-[acyl-carrier protein] → NAD+ + Palmitoyl-ACP (n-C16:0ACP) in the cytosol. enoyl-[acyl-carrier-protein] reductase (NADH) (n-C16:0) (EC 1.3.1.9), no gene assigned. MetaNetX MNXR74372.
- H+ + Malonyl-[acyl-carrier protein] + Palmitoyl-ACP (n-C16:0ACP) → 3-Oxooctadecanoyl-[acyl-carrier protein] + acyl carrier protein + CO2 in the cytosol. 3-oxoacyl-[acyl-carrier-protein] synthase (n-C18:0) (EC 2.3.1.41), encoded by KAI_RS0107650 and KAI_RS0107625. MetaNetX MNXR79893.
- 3-Oxooctadecanoyl-[acyl-carrier protein] + H+ + NADPH ⇌ (R)-3-Hydroxyoctadecanoyl-[acyl-carrier protein] + NADP+ in the cytosol. 3-oxoacyl-[acyl-carrier-protein] reductase (n-C18:0) (EC 1.1.1.100), encoded by KAI_RS0107630. MetaNetX MNXR27735.
- (R)-3-Hydroxyoctadecanoyl-[acyl-carrier protein] → H2O + trans-octadec-2-enoyl-[acyl-carrier protein] in the cytosol. 3-hydroxyacyl-[acyl-carrier-protein] dehydratase (n-C18:0) (EC 4.2.1.59), no gene assigned. MetaNetX MNXR27736.
- H+ + NADH + trans-octadec-2-enoyl-[acyl-carrier protein] → NAD+ + Octadecanoyl-ACP (n-C18:0ACP) in the cytosol. enoyl-[acyl-carrier-protein] reductase (NADH) (n-C18:0) (EC 1.3.1.9), no gene assigned. MetaNetX MNXR27738.
- docosanoylcoa + H2O ⇌ CoA + Behenic acid + H+ in the cytosol. Palmitoyl Coenzyme A Hydrolase, encoded by WP_002270766.1 or KAI_RS0100495. MetaNetX MNXR103463.
- H2O + tetracosanoyl-CoA (n-C24:0CoA) ⇌ CoA + H+ + lignocerate in the cytosol. Palmitoyl Coenzyme A Hydrolase (EC 3.1.2.2), encoded by WP_002270766.1 or KAI_RS0100495.
- H2O + nervonyl coenzyme A ⇌ CoA + H+ + nervonate in the cytosol. RE3237, encoded by KAI_RS0100495 or WP_002270766.1. MetaNetX MNXR103843.
- 11-cis-eicosenoyl-CoA + H2O ⇌ Eicosenoic acid + CoA + H+ in the cytosol. RE3238, encoded by KAI_RS0100495 or WP_002270766.1. MetaNetX MNXR103844.
- cis-13-docosenoyl-CoA + H2O ⇌ CoA + docosenoic acid (C22:1) + H+ in the cytosol. RE3239, encoded by KAI_RS0100495 or WP_002270766.1. MetaNetX MNXR103845.